superpathway of chorismate metabolism in an organism or community that the file does not name
Subsystem of HOT1A3_NCBI_EC_numbers_gapfill_model_SEED_model (wosnat/HOT1A3-model), a genome-scale metabolic model of an organism or community that the file does not name. It holds 6 reactions and 5 genes.
The model file names no subsystems; reactions are grouped by the subsystem or pathway that their identifiers have in BiGG, VMH, KEGG or MetaCyc, so a group may be only a fragment of its pathway.

1. GTP 7,8-8,9-dihydrolase (rxn00299_c0), EC 3.5.4.16
   H2O + GTP => Formate + H+ + 7,8-Dihydroneopterin 3'-triphosphate  (cytosol_0)
   Genes: ACZ81_RS18145 or ACZ81_RS18665

2. 1,4-dihydroxy-2-naphthoate octaprenyltransferase (rxn08333_c0), EC 2.5.1.74
   Farnesylfarnesylgeraniol + 1-4-Dihydroxy-2-naphthoate => PPi + CO2 + 2-Demethylmenaquinol 8  (cytosol_0)
   Genes: unknown gene

3. S-adenosylmethione:2-demthylmenaquinole methyltransferase (menaquinone 8) (rxn08130_c0), EC 2.1.1.163
   S-Adenosyl-L-methionine + 2-Demethylmenaquinol 8 <=> S-Adenosyl-homocysteine + H+ + Menaquinol 8  (cytosol_0)
   Genes: ACZ81_RS17515

4. 5 demethylubiquinone 8 methyltransferase (rxn08353_c0), EC 2.1.1.64
   S-Adenosyl-L-methionine + 2-Octaprenyl-3-methyl-5-hydroxy-6-methoxy-1,4-benzoquinol <=> S-Adenosyl-homocysteine + H+ + Ubiquinol-8  (cytosol_0)
   Genes: ACZ81_RS10695 or ACZ81_RS18250

5. 2-Octaprenyl-6-methoxy-benzoquinol methylase (rxn09039_c0), EC 2.1.1.201
   S-Adenosyl-L-methionine + 2-Octaprenyl-6-methoxy-1,4-benzoquinol <=> S-Adenosyl-homocysteine + H+ + 2-Octaprenyl3-methyl-6-methoxy- 1,4-benzoquinol  (cytosol_0)
   Genes: ACZ81_RS17515

6. 5 demethylubiquinone 8 methyltransferase (rxn40674_c0), EC 2.1.1.64
   S-Adenosyl-homocysteine + H+ + Ubiquinol-8 => S-Adenosyl-L-methionine + 2-Octaprenyl-3-methyl-5-hydroxy-6-methoxy-1,4-benzoquinone  (cytosol_0)
   Genes: ACZ81_RS18250 or ACZ81_RS10695

Genes: ACZ81_RS10695, ACZ81_RS18250, ACZ81_RS18145, ACZ81_RS18665, ACZ81_RS17515